A KEGG organism pathway
Organism: Amycolatopsis rhabdoformis (Prokaryotes > Bacteria > Actinomycetota > Amycolatopsis)
Projected from a reference pathway through KEGG orthologs, so not all of it need apply to this organism.
Only part of this genome's gene assignments is listed here. (part 4 of 6)

[Further reactions]
Cob(II)yrinate a,c diamide <=> Adenosyl cobyrinate a,c diamide. 2 ATP + 2 Cob(II)yrinate a,c diamide + [Reduced NADPH---hemoprotein reductase] <=> 2 Triphosphate + 2 Adenosyl cobyrinate a,c diamide + [Oxidized NADPH---hemoprotein reductase] (R12184, EC 2.5.1.17). Catalysed by cob(I)alamin adenosyltransferase: cobO (VSH64_24605).
Dimethylbenzimidazole <=> N1-(5-Phospho-alpha-D-ribosyl)-5,6-dimethylbenzimidazole. Nicotinate D-ribonucleotide + Dimethylbenzimidazole <=> Nicotinate + N1-(5-Phospho-alpha-D-ribosyl)-5,6-dimethylbenzimidazole + H+ (R04148, EC 2.4.2.21). Catalysed by nicotinate-nucleotide--dimethylbenzimidazole phosphoribosyltransferase: cobT (VSH64_00135), cobT (VSH64_24585).
N1-(5-Phospho-alpha-D-ribosyl)-5,6-dimethylbenzimidazole <=> alpha-Ribazole. N1-(5-Phospho-alpha-D-ribosyl)-5,6-dimethylbenzimidazole + H2O <=> alpha-Ribazole + Orthophosphate (R04594, EC 3.1.3.73). Catalysed by ribonuclease H / adenosylcobalamin/alpha-ribazole phosphatase: VSH64_43400.
trans-Cinnamate <=> cis-3-(3-Carboxyethenyl)-3,5-cyclohexadiene-1,2-diol. trans-Cinnamate + Oxygen + NADH + H+ <=> cis-3-(3-Carboxyethenyl)-3,5-cyclohexadiene-1,2-diol + NAD+ (R06783, EC 1.14.12.19). Catalysed by 3-phenylpropionate/trans-cinnamate dioxygenase ferredoxin reductase component: VSH64_30510.
4-Methylbenzyl alcohol <=> p-Tolualdehyde. 4-Methylbenzyl alcohol + NAD+ <=> p-Tolualdehyde + NADH + H+ (R05282, EC 1.1.1.90). Catalysed by aryl-alcohol dehydrogenase: VSH64_07820, VSH64_18020, VSH64_25730.
2-Methylbenzyl alcohol <=> 2-Methylbenzaldehyde. 2-Methylbenzyl alcohol + NAD+ <=> 2-Methylbenzaldehyde + NADH + H+ (R05348, EC 1.1.1.90). Catalysed by aryl-alcohol dehydrogenase: VSH64_07820, VSH64_18020, VSH64_25730.
3-Methylbenzyl alcohol <=> 3-Methylbenzaldehyde. 3-Methylbenzyl alcohol + NAD+ <=> 3-Methylbenzaldehyde + NADH + H+ (R05347, EC 1.1.1.90). Catalysed by aryl-alcohol dehydrogenase: VSH64_07820, VSH64_18020, VSH64_25730.
Phenylacetic acid <=> Phenylacetyl-CoA. ATP + Phenylacetic acid + CoA <=> AMP + Diphosphate + Phenylacetyl-CoA (R02539, EC 6.2.1.30). Catalysed by phenylacetate-CoA ligase: paaK (VSH64_45995).
Phenylacetyl-CoA <=> 2-(1,2-Epoxy-1,2-dihydrophenyl)acetyl-CoA. Phenylacetyl-CoA + Oxygen + NADPH + H+ <=> 2-(1,2-Epoxy-1,2-dihydrophenyl)acetyl-CoA + H2O + NADP+ (R09838, EC 1.14.13.149). Catalysed by ring-1,2-phenylacetyl-CoA epoxidase subunit PaaB: paaB (VSH64_46015); ring-1,2-phenylacetyl-CoA epoxidase subunit PaaC: paaC (VSH64_46020); ring-1,2-phenylacetyl-CoA epoxidase subunit PaaD: paaD (VSH64_46025); ring-1,2-phenylacetyl-CoA epoxidase subunit PaaE: paaE (VSH64_46030).
2-Oxepin-2(3H)-ylideneacetyl-CoA <=> 3-Oxo-5,6-dehydrosuberyl-CoA semialdehyde. 2-Oxepin-2(3H)-ylideneacetyl-CoA + H2O <=> 3-Oxo-5,6-dehydrosuberyl-CoA semialdehyde (R09836, EC 3.3.2.12). Catalysed by oxepin-CoA hydrolase / 3-oxo-5,6-dehydrosuberyl-CoA semialdehyde dehydrogenase: paaZ (VSH64_46005).
3-Oxo-5,6-dehydrosuberyl-CoA semialdehyde <=> 3-Oxo-5,6-dehydrosuberyl-CoA. 3-Oxo-5,6-dehydrosuberyl-CoA semialdehyde + NADP+ + H2O <=> 3-Oxo-5,6-dehydrosuberyl-CoA + NADPH + H+ (R09820, EC 1.2.1.91). Catalysed by oxepin-CoA hydrolase / 3-oxo-5,6-dehydrosuberyl-CoA semialdehyde dehydrogenase: paaZ.
5-Carboxy-2-pentenoyl-CoA <=> (3S)-3-Hydroxyadipyl-CoA. 5-Carboxy-2-pentenoyl-CoA + H2O <=> (3S)-3-Hydroxyadipyl-CoA (R06942, EC 4.2.1.17). Catalysed by enoyl-CoA hydratase: VSH64_06600, VSH64_27500, VSH64_46215; 3-hydroxyacyl-CoA dehydrogenase / enoyl-CoA hydratase / 3-hydroxybutyryl-CoA epimerase: VSH64_28870.
(3S)-3-Hydroxyadipyl-CoA <=> 3-Oxoadipyl-CoA. (3S)-3-Hydroxyadipyl-CoA + NAD+ <=> 3-Oxoadipyl-CoA + NADH + H+ (R06941, EC 1.1.1.35). Catalysed by 3-hydroxyacyl-CoA dehydrogenase / enoyl-CoA hydratase / 3-hydroxybutyryl-CoA epimerase: VSH64_28870.
3-Oxoadipyl-CoA <=> Succinyl-CoA. Succinyl-CoA + Acetyl-CoA <=> CoA + 3-Oxoadipyl-CoA (R00829, EC 2.3.1.16). Catalysed by acetyl-CoA acyltransferase: VSH64_02505.
3-Hydroxy-L-kynurenine <=> 3-Hydroxyanthranilate. 3-Hydroxy-L-kynurenine + H2O <=> 3-Hydroxyanthranilate + L-Alanine (R02668, EC 3.7.1.3). Catalysed by kynureninase: kynU (VSH64_27635).
(Z)-But-2-ene-1,2,3-tricarboxylate <=> (2S,3R)-3-Hydroxybutane-1,2,3-tricarboxylate. (2S,3R)-3-Hydroxybutane-1,2,3-tricarboxylate <=> (Z)-But-2-ene-1,2,3-tricarboxylate + H2O (R04425, EC 4.2.1.99). Catalysed by aconitate hydratase A / 2-methylisocitrate dehydratase: acnA.
(2S,3R)-3-Hydroxybutane-1,2,3-tricarboxylate <=> Succinate. (2S,3R)-3-Hydroxybutane-1,2,3-tricarboxylate <=> Pyruvate + Succinate (R00409, EC 4.1.3.30). Catalysed by isocitrate/methylisocitrate lyase: aceA; methylisocitrate lyase: VSH64_09025.
D-Fructose 6-phosphate <=> D-Mannose 6-phosphate. D-Mannose 6-phosphate <=> D-Fructose 6-phosphate (R00772, EC 5.3.1.8). Catalysed by mannose-6-phosphate isomerase: manA (VSH64_29415).
(6Z,9Z,12Z,15Z,18Z,21Z)-Tetracosahexaenoyl-CoA => (2E,6Z,9Z,12Z,15Z,18Z,21Z)-Tetracosaheptaenoyl-CoA. (6Z,9Z,12Z,15Z,18Z,21Z)-Tetracosahexaenoyl-CoA + Oxygen <=> (2E,6Z,9Z,12Z,15Z,18Z,21Z)-Tetracosaheptaenoyl-CoA + Hydrogen peroxide (R07934, EC 1.3.3.6). Catalysed by acyl-CoA oxidase: VSH64_29755.
(6Z,9Z,12Z,15Z,18Z)-Tetracosapentaenoyl-CoA => (2E,6Z,9Z,12Z,15Z,18Z)-Tetracosahexaenoyl-CoA. (6Z,9Z,12Z,15Z,18Z)-Tetracosapentaenoyl-CoA + Oxygen <=> (2E,6Z,9Z,12Z,15Z,18Z)-Tetracosahexaenoyl-CoA + Hydrogen peroxide (R07950, EC 1.3.3.6). Catalysed by acyl-CoA oxidase: VSH64_29755.
Anthraniloyl-CoA <=> 2-Methylquinolin-4-ol. Anthraniloyl-CoA + 2 Malonyl-CoA <=> 2-Methylquinolin-4-ol + 3 CO2 + 3 CoA (R12049, EC 2.3.1.-). Catalysed by acyl carrier protein: VSH64_48255.
Indoleglycerol phosphate <=> Indole. Indoleglycerol phosphate <=> Indole + D-Glyceraldehyde 3-phosphate (R02340, EC 4.2.1.20). Catalysed by tryptophan synthase alpha chain: trpA; tryptophan synthase beta chain: trpB.
Protomycinolide IV <=> Mycinamicin VIII. dTDP-D-desosamine + Protomycinolide IV <=> Mycinamicin VIII + dTDP (R10876, EC 2.4.1.-). Catalysed by protomycinolide IV desosaminyltransferase: VSH64_26570.
2-Dehydro-3-deoxy-D-arabino-heptonate 7-phosphate <=> 3-Dehydroquinate. 2-Dehydro-3-deoxy-D-arabino-heptonate 7-phosphate <=> 3-Dehydroquinate + Orthophosphate (R03083, EC 4.2.3.4). Catalysed by 3-dehydroquinate synthase: aroB (VSH64_03010).
3-Dehydroquinate <=> 3-Dehydroshikimate. 3-Dehydroquinate <=> 3-Dehydroshikimate + H2O (R03084, EC 4.2.1.10). Catalysed by 3-dehydroquinate dehydratase II: aroQ (VSH64_03015), VSH64_08570.
Shikimate 3-phosphate <=> 5-O-(1-Carboxyvinyl)-3-phosphoshikimate. Phosphoenolpyruvate + Shikimate 3-phosphate <=> Orthophosphate + 5-O-(1-Carboxyvinyl)-3-phosphoshikimate (R03460, EC 2.5.1.19). Catalysed by 3-phosphoshikimate 1-carboxyvinyltransferase: aroA (VSH64_17560).
5-O-(1-Carboxyvinyl)-3-phosphoshikimate <=> Chorismate. 5-O-(1-Carboxyvinyl)-3-phosphoshikimate <=> Chorismate + Orthophosphate (R01714, EC 4.2.3.5). Catalysed by chorismate synthase: aroC (VSH64_03000).
Acetate <=> Acetyl-CoA. ATP + Acetate + CoA <=> AMP + Diphosphate + Acetyl-CoA (R00235, EC 6.2.1.1). Catalysed by acetyl-CoA synthetase: VSH64_03975, VSH64_13680, VSH64_25440, acs (VSH64_33805).
2-Amino-3-carboxymuconate semialdehyde <=> 2-Aminomuconate semialdehyde. 2-Amino-3-carboxymuconate semialdehyde <=> 2-Aminomuconate semialdehyde + CO2 (R04323, EC 4.1.1.45). Catalysed by aminocarboxymuconate-semialdehyde decarboxylase: VSH64_35335.
2-Oxo-3-hydroxy-4-phosphobutanoate <=> O-Phospho-4-hydroxy-L-threonine. O-Phospho-4-hydroxy-L-threonine + 2-Oxoglutarate <=> 2-Oxo-3-hydroxy-4-phosphobutanoate + L-Glutamate (R05085, EC 2.6.1.52). Catalysed by phosphoserine aminotransferase: serC.
L-4-Hydroxyphenylglycine + L-Arginine + L-Serine <=> Nocardicin G. 5 ATP + 3 L-4-Hydroxyphenylglycine + L-Arginine + L-Serine + H2O <=> 5 AMP + 5 Diphosphate + Nocardicin G + L-4-Hydroxyphenylglycyl-L-arginine (R10880). Catalysed by MbtH protein: VSH64_13890.
D-Galactonate <=> 2-Dehydro-3-deoxy-D-galactonate. D-Galactonate <=> 2-Dehydro-3-deoxy-D-galactonate + H2O (R03033, EC 4.2.1.6). Catalysed by galactonate dehydratase: dgoD (VSH64_35280).
Thiamin monophosphate <=> Thiamine. Thiamin monophosphate + H2O <=> Thiamine + Orthophosphate (R02135, EC 3.1.3.1, 3.1.3.100). Catalysed by alkaline phosphatase: phoA; ribosome biogenesis GTPase / thiamine phosphate phosphatase: rsgA (VSH64_29245).
UDP-N-acetyl-alpha-D-glucosamine <=> UDP-2-acetamido-2,6-dideoxy-beta-L-arabino-hexos-4-ulose. UDP-N-acetyl-alpha-D-glucosamine <=> UDP-2-acetamido-2,6-dideoxy-beta-L-arabino-hexos-4-ulose + H2O (R09697, EC 4.2.1.115). Catalysed by UDP-N-acetylglucosamine 4,6-dehydratase: pseB (VSH64_38385).
2-trans,6-trans-Farnesal <=> Farnesoic acid. 2-trans,6-trans-Farnesal + NAD+ + H2O <=> Farnesoic acid + NADH + H+ (R08146, EC 1.2.1.3). Catalysed by aldehyde dehydrogenase (NAD+): VSH64_10590, VSH64_17150, VSH64_41945.
(2S)-2-Phospholactate <=> (2S)-Lactyl-2-diphospho-5'-guanosine. (2S)-2-Phospholactate + GTP <=> (2S)-Lactyl-2-diphospho-5'-guanosine + Diphosphate (R09397, EC 2.7.7.68). Catalysed by 2-phospho-L-lactate/phosphoenolpyruvate guanylyltransferase: cofC (VSH64_46715).
L-Threonine <=> 2-Oxobutanoate. L-Threonine <=> 2-Oxobutanoate + Ammonia (R00996, EC 4.3.1.19). Catalysed by threonine dehydratase: VSH64_06435, VSH64_06445, ilvA.
(Gal)1 (GlcNAc)2 (S)1 <=> (Gal)1 (GlcNAc)1 (S)1. G13074 + H2O <=> G01391 + N-Acetyl-D-glucosamine (R07809, EC 3.2.1.52). Catalysed by hexosaminidase: VSH64_31140.
(Gal)1 (GlcNAc)2 (S)2 <=> (Gal)1 (GlcNAc)1 (S)1. G13073 + H2O <=> G01391 + N-Acetyl-D-glucosamine 6-sulfate (R07810, EC 3.2.1.52). Catalysed by hexosaminidase: VSH64_31140.
Very-long-chain acyl-CoA <=> Very-long-chain alpha-carboxyacyl-CoA. ATP + Very-long-chain acyl-CoA + HCO3- <=> ADP + Orthophosphate + Very-long-chain alpha-carboxyacyl-CoA (R13256, EC 6.4.1.-). Catalysed by acetyl-CoA/propionyl-CoA/long-chain acyl-CoA carboxylase, biotin carboxylase, biotin carboxyl carrier protein: VSH64_15110, VSH64_42260; propionyl-CoA/long-chain acyl-CoA carboxylase carboxyl transferase subunit: VSH64_42330; acyl-CoA carboxylase epsilon subunit: VSH64_26585, VSH64_42325.
(2R)-O-Phospho-3-sulfolactate <=> (2R)-3-Sulfolactate. (2R)-O-Phospho-3-sulfolactate + H2O <=> (2R)-3-Sulfolactate + Orthophosphate (R05789, EC 3.1.3.71). Catalysed by 2-phosphosulfolactate phosphatase: VSH64_23695.
L-Arginine <=> L-Ornithine + Urea. L-Arginine + H2O <=> L-Ornithine + Urea (R00551, EC 3.5.3.1). Catalysed by arginase: VSH64_46885.
Sedoheptulose 7-phosphate <=> D-glycero-beta-D-manno-Heptose 7-phosphate (R05645, EC 5.3.1.28). Catalysed by D-sedoheptulose 7-phosphate isomerase: VSH64_38785.
3-(4-Hydroxyphenyl)pyruvate <=> Homogentisate. 3-(4-Hydroxyphenyl)pyruvate + Oxygen <=> Homogentisate + CO2 (R02521, EC 1.13.11.27). Catalysed by 4-hydroxyphenylpyruvate dioxygenase: hppD (VSH64_29805).
4-Fumarylacetoacetate <=> Acetoacetate + Fumarate. Acetoacetate + Fumarate <=> 4-Fumarylacetoacetate + H2O (R01364, EC 3.7.1.2). Catalysed by fumarylacetoacetase: fahA (VSH64_10325), fahA (VSH64_19990).
Propanoyl-CoA <=> Propenoyl-CoA. Propanoyl-CoA + Oxygen <=> Propenoyl-CoA + Hydrogen peroxide (R12356, EC 1.3.3.6). Catalysed by acyl-CoA oxidase: VSH64_29755.
3-Oxopropanoate <=> Acetyl-CoA. 3-Oxopropanoate + CoA + NAD+ <=> Acetyl-CoA + CO2 + NADH + H+ (R00705, EC 1.2.1.18, 1.2.1.27). Catalysed by malonate-semialdehyde dehydrogenase (acetylating) / methylmalonate-semialdehyde dehydrogenase: VSH64_07595, VSH64_22590, VSH64_47365.
3-Oxopropanoate <=> Acetyl-CoA. 3-Oxopropanoate + CoA + NADP+ <=> Acetyl-CoA + CO2 + NADPH + H+ (R00706, EC 1.2.1.18). Catalysed by malonate-semialdehyde dehydrogenase (acetylating) / methylmalonate-semialdehyde dehydrogenase: VSH64_07595, VSH64_22590, VSH64_47365.
O-Phospho-L-homoserine <=> L-Threonine. O-Phospho-L-homoserine + H2O <=> L-Threonine + Orthophosphate (R01466, EC 4.2.3.1). Catalysed by threonine synthase: VSH64_12305, thrC (VSH64_28320).
Octaketide bicyclic intermediate <=> (S)-Chiral alcohol. Octaketide bicyclic intermediate + NADPH + H+ <=> (S)-Chiral alcohol + NADP+ (R09306, EC 1.1.1.-). Catalysed by ketoreductase RED1: VSH64_44780.
(S)-Chiral alcohol <=> (S)-Hemiketal (R09307). Catalysed by ketoreductase RED1: VSH64_44780.
(S)-Hemiketal <=> (S)-DNPA. (S)-Hemiketal <=> (S)-DNPA + H2O (R09308, EC 4.2.1.-). Catalysed by ketoreductase RED1: VSH64_44780.
dTDP-3-methyl-4-oxo-2,6-dideoxy-D-glucose <=> dTDP-3-methyl-4-oxo-2,6-dideoxy-L-allose (R08934, EC 5.1.3.-). Catalysed by 5-epimerase: rfbC (VSH64_29135).
dTDP-4-oxo-2,6-dideoxy-D-allose <=> dTDP-4-oxo-2,6-dideoxy-L-mannose (R06433, EC 5.1.3.-). Catalysed by 5-epimerase: rfbC.
dTDP-3-N,N-dimethylamino-2,3,6-trideoxy-4-keto-D-glucose <=> dTDP-3-N,N-dimethylamino-4-oxo-2,3,6-trideoxy-L-allose (R11046, EC 5.1.3.-). Catalysed by 5-epimerase: rfbC.
GTP <=> (8S)-3',8-Cyclo-7,8-dihydroguanosine 5'-triphosphate. GTP + S-Adenosyl-L-methionine + Reduced acceptor <=> (8S)-3',8-Cyclo-7,8-dihydroguanosine 5'-triphosphate + 5'-Deoxyadenosine + L-Methionine + Acceptor (R09394, EC 4.1.99.22). Catalysed by GTP 3',8-cyclase: moaA (VSH64_32450).
(8S)-3',8-Cyclo-7,8-dihydroguanosine 5'-triphosphate <=> Precursor Z. (8S)-3',8-Cyclo-7,8-dihydroguanosine 5'-triphosphate + H2O <=> Precursor Z + Diphosphate (R11372, EC 4.6.1.17). Catalysed by cyclic pyranopterin monophosphate synthase: moaC (VSH64_32470).
Adenylated molybdopterin <=> Molybdoenzyme molybdenum cofactor. Adenylated molybdopterin + Molybdate <=> Molybdoenzyme molybdenum cofactor + AMP + H2O (R09735, EC 2.10.1.1). Catalysed by molybdopterin molybdotransferase: glp (VSH64_09530), glp (VSH64_31290), glp (VSH64_32665).
3-Aminopropanal <=> beta-Alanine. 3-Aminopropanal + NAD+ + H2O <=> beta-Alanine + NADH + H+ (R00904, EC 1.2.1.3). Catalysed by aldehyde dehydrogenase (NAD+): VSH64_10590, VSH64_17150, VSH64_41945.
(2S)-2-Nitrobutanedioate <=> Nitrite. (2S)-2-Nitrobutanedioate <=> Fumarate + Nitrite (R12947, EC 4.3.99.5). Catalysed by nitrosuccinate lyase: pcaB (VSH64_39005).
8-Amino-7-(carboxyamino)nonanoate <=> Dethiobiotin. 8-Amino-7-(carboxyamino)nonanoate + ATP <=> Dethiobiotin + ADP + Orthophosphate (R12934, EC 6.3.3.3). Catalysed by dethiobiotin synthetase: bioD.
GDP-4-dehydro-6-deoxy-D-mannose <=> GDP-4-amino-4,6-dideoxy-alpha-D-mannose. GDP-4-amino-4,6-dideoxy-alpha-D-mannose + 2-Oxoglutarate <=> GDP-4-dehydro-6-deoxy-D-mannose + L-Glutamate (R10460, EC 2.6.1.102). Catalysed by perosamine synthetase: VSH64_12445.
Agmatine <=> Putrescine. Agmatine + H2O <=> Putrescine + Urea (R01157, EC 3.5.3.11). Catalysed by agmatinase: speB (VSH64_12005).
N4-Acetylaminobutanal <=> 4-Acetamidobutanoate. N4-Acetylaminobutanal + NAD+ + H2O <=> 4-Acetamidobutanoate + NADH + H+ (R05050, EC 1.2.1.3). Catalysed by aldehyde dehydrogenase (NAD+): VSH64_10590, VSH64_17150, VSH64_41945.
6-Phospho-D-gluconate <=> 2-Dehydro-3-deoxy-6-phospho-D-gluconate. 6-Phospho-D-gluconate <=> 2-Dehydro-3-deoxy-6-phospho-D-gluconate + H2O (R02036, EC 4.2.1.12). Catalysed by phosphogluconate dehydratase: edd (VSH64_00940).
L-Glutamate <=> L-Glutamyl 5-phosphate. ATP + L-Glutamate <=> ADP + L-Glutamyl 5-phosphate (R00239, EC 2.7.2.11). Catalysed by glutamate 5-kinase: proB (VSH64_22910).
Sulfate <=> Adenylyl sulfate. ATP + Sulfate <=> Diphosphate + Adenylyl sulfate (R00529, EC 2.7.7.4). Catalysed by sulfate adenylyltransferase subunit 2: cysD (VSH64_22710).
(R)-2-Methylmalate <=> 2-Methylmaleate. (R)-2-Methylmalate <=> 2-Methylmaleate + H2O (R03896, EC 4.2.1.35). Catalysed by 3-isopropylmalate/(R)-2-methylmalate dehydratase small subunit: VSH64_04270.
2-Methylmaleate <=> D-erythro-3-Methylmalate. 2-Methylmaleate + H2O <=> D-erythro-3-Methylmalate (R03898, EC 4.2.1.35). Catalysed by 3-isopropylmalate/(R)-2-methylmalate dehydratase small subunit: VSH64_04270.
D-erythro-3-Methylmalate <=> 2-Oxobutanoate. 2-Oxobutanoate + CO2 + NADH + H+ <=> D-erythro-3-Methylmalate + NAD+ (R00994, EC 1.1.1.85). Catalysed by 3-isopropylmalate dehydrogenase: VSH64_46625.
2,5-Dioxopentanoate <=> 2-Oxoglutarate. 2,5-Dioxopentanoate + NADP+ + H2O <=> 2-Oxoglutarate + NADPH + H+ (R00264, EC 1.2.1.3). Catalysed by aldehyde dehydrogenase (NAD+): VSH64_10590, VSH64_17150, VSH64_41945.
L-Ornithine <=> L-Glutamate 5-semialdehyde. L-Ornithine + 2-Oxoglutarate <=> L-Glutamate 5-semialdehyde + L-Glutamate (R00667, EC 2.6.1.13). Catalysed by ornithine--oxo-acid transaminase: rocD (VSH64_02730), rocD (VSH64_26260).
Sedoheptulose 7-phosphate <=> D-glycero-alpha-D-manno-Heptose 7-phosphate (R09769, EC 5.3.1.28). Catalysed by D-sedoheptulose 7-phosphate isomerase: VSH64_38785.
1,6-Anhydro-N-acetyl-beta-muramate <=> N-Acetylmuramic acid 6-phosphate. ATP + 1,6-Anhydro-N-acetyl-beta-muramate + H2O <=> ADP + N-Acetylmuramic acid 6-phosphate (R12755, EC 2.7.1.170). Catalysed by anhydro-N-acetylmuramic acid kinase: VSH64_47455.
Prephenate <=> Phenylpyruvate. Prephenate <=> Phenylpyruvate + H2O + CO2 (R01373, EC 4.2.1.51). Catalysed by prephenate dehydratase: pheA (VSH64_38010).
Isocitrate <=> Citrate. Citrate <=> Isocitrate (R01324, EC 4.2.1.3). Catalysed by aconitate hydratase A / 2-methylisocitrate dehydratase: acnA.
3,4-Dihydroxyphthalate <=> 3,4-Dihydroxybenzoate. 3,4-Dihydroxyphthalate <=> 3,4-Dihydroxybenzoate + CO2 (R01634, EC 4.1.1.69). Catalysed by 3,4-dihydroxyphthalate decarboxylase: VSH64_08825, VSH64_16290, VSH64_30505.
L-Ornithine <=> D-Ornithine (R00672, EC 5.1.1.10). Catalysed by amino-acid racemase: VSH64_27945.
L-Arogenate <=> L-Phenylalanine. L-Arogenate <=> L-Phenylalanine + H2O + CO2 (R00691, EC 4.2.1.51). Catalysed by prephenate dehydratase: pheA.
L-Glutamate 5-semialdehyde <=> L-Glutamate. L-Glutamate 5-semialdehyde + NADP+ + H2O <=> L-Glutamate + NADPH + H+ (R13148, EC 1.2.1.88). Catalysed by 1-pyrroline-5-carboxylate dehydrogenase: pruA (VSH64_02655).
O-Acetyl-L-serine + Hydrogen sulfide <=> L-Cysteine. O-Acetyl-L-serine + Hydrogen sulfide <=> L-Cysteine + Acetate (R00897, EC 2.5.1.47). Catalysed by cysteine synthase: VSH64_40160.
Choline <=> Betaine aldehyde. Choline + Acceptor <=> Betaine aldehyde + Reduced acceptor (R01025, EC 1.1.99.1). Catalysed by choline dehydrogenase: betA (VSH64_11820).
Nitrite <=> Ammonia. Ammonia + 3 NAD+ + 2 H2O <=> Nitrite + 3 NADH + 3 H+ (R00787, EC 1.7.1.15). Catalysed by nitrite reductase (NADH) large subunit: nirB (VSH64_43145); nitrite reductase (NADH) small subunit: nirD (VSH64_43150).
Starch <=> D-Glucose 1-phosphate. Starch + Orthophosphate <=> Amylose + D-Glucose 1-phosphate (R02111, EC 2.4.1.1). Catalysed by glycogen phosphorylase: glgP (VSH64_46190); 4-alpha-glucanotransferase: malQ (VSH64_17110).
UDP-alpha-D-galactose <=> UDP-alpha-D-galactofuranose (R00505, EC 5.4.99.9). Catalysed by UDP-galactopyranose mutase: glf (VSH64_38230).
Ubiquinone + NADH + H+ => Ubiquinol + NAD+. Ubiquinone + NADH + H+ + 4 H+ <=> Ubiquinol + NAD+ + 4 H+ (R11945, EC 7.1.1.2). Catalysed by NADH-quinone oxidoreductase subunit E: nuoE (VSH64_40255); NADH-quinone oxidoreductase subunit H: nuoH (VSH64_40270); NADH-quinone oxidoreductase subunit I: nuoI (VSH64_40275); NADH-quinone oxidoreductase subunit J: VSH64_40280; NADH-quinone oxidoreductase subunit K: nuoK (VSH64_40285); NADH-quinone oxidoreductase subunit L: nuoL (VSH64_40290); NADH-quinone oxidoreductase subunit M: VSH64_40295; NADH-quinone oxidoreductase subunit N: nuoN (VSH64_40300).
D-Ribose 5-phosphate + D-Glyceraldehyde 3-phosphate + L-Glutamine <=> Pyridoxal phosphate. D-Ribose 5-phosphate + D-Glyceraldehyde 3-phosphate + L-Glutamine <=> Pyridoxal phosphate + L-Glutamate + 3 H2O + Orthophosphate (R10089, EC 4.3.3.6). Catalysed by pyridoxal 5'-phosphate synthase pdxS subunit: pdxS (VSH64_15470); pyridoxal 5'-phosphate synthase pdxT subunit: pdxT (VSH64_15465).
2-Oxoadipate <=> Glutaryl-CoA. 2-Oxoadipate + CoA + NAD+ <=> Glutaryl-CoA + CO2 + NADH + H+ (R01933, EC 1.2.1.-). Catalysed by dihydrolipoyl dehydrogenase: lpdA.
3-Oxostearoyl-[acp] <=> (3R)-3-Hydroxyoctadecanoyl-[acyl-carrier protein]. 3-Oxostearoyl-[acp] + NADPH + H+ <=> (3R)-3-Hydroxyoctadecanoyl-[acyl-carrier protein] + NADP+ (R07763, EC 1.1.1.100). Catalysed by 3-oxoacyl-[acyl-carrier protein] reductase: VSH64_44745.
Octanoic acid <=> [Lipoyl-carrier protein E2]-N6-octanoyl-L-lysine. ATP + Octanoic acid + Lipoyl-carrier protein E2 <=> [Lipoyl-carrier protein E2]-N6-octanoyl-L-lysine + AMP + Diphosphate (R12429, EC 6.3.1.20). Catalysed by lipoate---protein ligase: VSH64_48220.
Retinol <=> Retinal. Retinol + NAD+ <=> Retinal + NADH + H+ (R02124, EC 1.1.1.1). Catalysed by alcohol dehydrogenase: VSH64_30900.
Acetoacetyl-CoA <=> Acetoacetate. ATP + Acetoacetate + CoA <=> AMP + Diphosphate + Acetoacetyl-CoA (R01357, EC 6.2.1.16). Catalysed by acetoacetyl-CoA synthetase: VSH64_38635.
(S)-3-Hydroxybutanoyl-CoA <=> (R)-3-Hydroxybutanoyl-CoA (R03276, EC 5.1.2.3). Catalysed by 3-hydroxyacyl-CoA dehydrogenase / enoyl-CoA hydratase / 3-hydroxybutyryl-CoA epimerase: VSH64_28870.
3-Oxopropanoate <=> beta-Alanine. beta-Alanine + 2-Oxoglutarate <=> 3-Oxopropanoate + L-Glutamate (R00908, EC 2.6.1.19). Catalysed by 4-aminobutyrate aminotransferase: VSH64_28795, VSH64_38065; 4-aminobutyrate aminotransferase / (S)-3-amino-2-methylpropionate transaminase / 5-aminovalerate transaminase: gabT.
Methylmalonate <=> (R)-Methylmalonyl-CoA. Methylmalonate + CoA + ATP <=> (R)-Methylmalonyl-CoA + AMP + Diphosphate (R03383, EC 6.2.1.-). Catalysed by malonyl-CoA/methylmalonyl-CoA synthetase: VSH64_41270.
Propanoyl-CoA <=> 2-Methylacetoacetyl-CoA. Propanoyl-CoA + Acetyl-CoA <=> CoA + 2-Methylacetoacetyl-CoA (R00927, EC 2.3.1.16). Catalysed by acetyl-CoA acyltransferase: VSH64_02505.
Propanoyl-CoA <=> Enzyme N6-(S-propyldihydrolipoyl)lysine. Propanoyl-CoA + Enzyme N6-(dihydrolipoyl)lysine <=> CoA + Enzyme N6-(S-propyldihydrolipoyl)lysine (R10998, EC 2.3.1.168). Catalysed by 2-oxoisovalerate dehydrogenase E2 component (dihydrolipoyl transacylase): VSH64_26725, VSH64_36230.
2-Chloro-3-oxoadipate <=> 2,5-Dichloro-4-oxohex-2-enedioate. 2,5-Dichloro-4-oxohex-2-enedioate + 2 NADH + 2 H+ <=> 2-Chloro-3-oxoadipate + Hydrochloric acid + 2 NAD+ (R06848, EC 1.3.1.32). Catalysed by maleylacetate reductase: VSH64_45320, VSH64_45325, VSH64_45500.
2,5-Dichloro-4-oxohex-2-enedioate <=> 2,5-Dichloro-carboxymethylenebut-2-en-4-olide. 2,5-Dichloro-carboxymethylenebut-2-en-4-olide + H2O <=> 2,5-Dichloro-4-oxohex-2-enedioate (R06835, EC 3.1.1.45). Catalysed by carboxymethylenebutenolidase: VSH64_13750, VSH64_38630.
L-Glutamate <=> L-Glutamine. L-Glutamine + H2O <=> L-Glutamate + Ammonia (R00256, EC 3.5.1.2, 6.3.5.5). Catalysed by glutaminase: VSH64_19445; carbamoyl-phosphate synthase large subunit: carB; carbamoyl-phosphate synthase small subunit: carA; phosphoribosylformylglycinamidine synthase subunit PurQ / glutaminase: purQ.
L-Glutamate <=> D-Glutamate (R00260, EC 5.1.1.3). Catalysed by glutamate racemase: murI (VSH64_27925).
2-Oxoglutarate <=> L-Glutamate. 2 L-Glutamate + NADP+ <=> L-Glutamine + 2-Oxoglutarate + NADPH + H+ (R00114, EC 1.4.1.13). Catalysed by glutamate synthase (NADPH) large chain: gltB.
L-Glutamate <=> (S)-1-Pyrroline-5-carboxylate. (S)-1-Pyrroline-5-carboxylate + NAD+ + 2 H2O <=> L-Glutamate + NADH + H+ (R00707, EC 1.2.1.88). Catalysed by 1-pyrroline-5-carboxylate dehydrogenase: pruA.
2-Oxoglutarate <=> L-Glutamate. L-Glutamate + NAD+ + H2O <=> 2-Oxoglutarate + Ammonia + NADH + H+ (R00243, EC 1.4.1.2). Catalysed by glutamate dehydrogenase: VSH64_23795.
Glycine + 2-Oxoglutarate <=> Glyoxylate + L-Glutamate. Glycine + H2O + Oxygen <=> Glyoxylate + Ammonia + Hydrogen peroxide (R00366, EC 1.4.3.3). Catalysed by D-amino-acid oxidase: VSH64_02725.
Glyoxylate <=> 2-Hydroxy-3-oxopropanoate. 2 Glyoxylate <=> 2-Hydroxy-3-oxopropanoate + CO2 (R00013, EC 4.1.1.47). Catalysed by tartronate-semialdehyde synthase: gcl (VSH64_25620).
L-erythro-4-Hydroxyglutamate <=> L-1-Pyrroline-3-hydroxy-5-carboxylate. L-1-Pyrroline-3-hydroxy-5-carboxylate + NAD+ + 2 H2O <=> L-erythro-4-Hydroxyglutamate + NADH + H+ (R04444, EC 1.2.1.88). Catalysed by 1-pyrroline-5-carboxylate dehydrogenase: pruA.
L-erythro-4-Hydroxyglutamate <=> L-1-Pyrroline-3-hydroxy-5-carboxylate. L-1-Pyrroline-3-hydroxy-5-carboxylate + NADP+ + 2 H2O <=> L-erythro-4-Hydroxyglutamate + NADPH + H+ (R04445, EC 1.2.1.88). Catalysed by 1-pyrroline-5-carboxylate dehydrogenase: pruA.
L-erythro-4-Hydroxyglutamate <=> L-4-Hydroxyglutamate semialdehyde. L-erythro-4-Hydroxyglutamate + NADH + H+ <=> L-4-Hydroxyglutamate semialdehyde + NAD+ + H2O (R05051, EC 1.2.1.88). Catalysed by 1-pyrroline-5-carboxylate dehydrogenase: pruA.
Glyoxylate <=> Glycolate. Glycolate + Acceptor <=> Glyoxylate + Reduced acceptor (R00476, EC 1.1.99.14). Catalysed by glycolate dehydrogenase FAD-linked subunit: VSH64_25640.
Hydroxypyruvate <=> 2-Hydroxy-3-oxopropanoate (R01394, EC 5.3.1.22). Catalysed by hydroxypyruvate isomerase: VSH64_12185.
alpha-Aminopropiononitrile <=> Alanine. alpha-Aminopropiononitrile + 2 H2O <=> Alanine + Ammonia (R03542, EC 3.5.5.1). Catalysed by nitrilase: VSH64_38710.
gamma-Amino-gamma-cyanobutanoate <=> Glutamate. gamma-Amino-gamma-cyanobutanoate + 2 H2O <=> Glutamate + Ammonia (R01887, EC 3.5.5.1). Catalysed by nitrilase: VSH64_38710.
Pyruvate <=> (S)-Lactate. (S)-Lactate + 2 Ferricytochrome c <=> Pyruvate + 2 Ferrocytochrome c + 2 H+ (R00196, EC 1.1.2.3). Catalysed by L-lactate dehydrogenase (cytochrome): VSH64_48300.
Acetate <=> Acetyl-CoA. ATP + Acetate + CoA <=> ADP + Acetyl-CoA + Orthophosphate (R00229, EC 6.2.1.13). Catalysed by acetate---CoA ligase (ADP-forming): VSH64_04630, VSH64_05825.
Acetate <=> Acetyl adenylate. ATP + Acetate <=> Diphosphate + Acetyl adenylate (R00316, EC 6.2.1.1). Catalysed by acetyl-CoA synthetase: VSH64_03975, VSH64_13680, VSH64_25440, acs.
Acetyl adenylate <=> Acetyl-CoA. Acetyl adenylate + CoA <=> AMP + Acetyl-CoA (R00236, EC 6.2.1.1). Catalysed by acetyl-CoA synthetase: VSH64_03975, VSH64_13680, VSH64_25440, acs.
Acetaldehyde <=> Acetate. Acetaldehyde + NAD+ + H2O <=> Acetate + NADH + H+ (R00710, EC 1.2.1.3). Catalysed by aldehyde dehydrogenase (NAD+): VSH64_10590, VSH64_17150, VSH64_41945.
Acetaldehyde <=> Acetate. Acetaldehyde + NADP+ + H2O <=> Acetate + NADPH + H+ (R00711, EC 1.2.1.-). Catalysed by aldehyde dehydrogenase: VSH64_31160.
Methylphosphonate <=> alpha-D-Ribose 1-methylphosphonate 5-triphosphate. ATP + Methylphosphonate <=> alpha-D-Ribose 1-methylphosphonate 5-triphosphate + Adenine (R10185, EC 2.7.8.37). Catalysed by alpha-D-ribose 1-methylphosphonate 5-triphosphate synthase subunit PhnH: phnH (VSH64_05210); alpha-D-ribose 1-methylphosphonate 5-triphosphate synthase subunit PhnG: phnG (VSH64_05215).
Acetyl phosphate <=> Acetate. Acetyl phosphate + H2O <=> Acetate + Orthophosphate (R00317, EC 3.6.1.7). Catalysed by acylphosphatase: VSH64_47435.
Pyruvate <=> Acetyl-CoA. Pyruvate + CoA + NAD+ <=> Acetyl-CoA + CO2 + NADH + H+ (R00209, EC 1.2.1.104). Catalysed by dihydrolipoyl dehydrogenase: lpdA; pyruvate dehydrogenase E2 component (dihydrolipoyllysine-residue acetyltransferase): VSH64_07080.
L-Cysteine <=> D-Cysteine (R00903, EC 5.1.1.10). Catalysed by amino-acid racemase: VSH64_27945.
Phosphoenolpyruvate <=> Pyruvate. Nucleoside triphosphate + Pyruvate <=> NDP + Phosphoenolpyruvate (R02320, EC 2.7.1.40). Catalysed by pyruvate kinase: pyk.
Phosphoenolpyruvate <=> Enolpyruvoyl-2-diphospho-5'-guanosine. Phosphoenolpyruvate + GTP <=> Enolpyruvoyl-2-diphospho-5'-guanosine + Diphosphate (R12646, EC 2.7.7.105). Catalysed by 2-phospho-L-lactate/phosphoenolpyruvate guanylyltransferase: cofC.
2-Oxoglutarate <=> Succinyl-CoA. 2-Oxoglutarate + CoA + NAD+ <=> Succinyl-CoA + CO2 + NADH + H+ (R08549, EC 1.2.1.105). Catalysed by dihydrolipoyl dehydrogenase: lpdA; multifunctional 2-oxoglutarate metabolism enzyme: VSH64_29065.
D-Glutamate <=> D-Glutamine. D-Glutamine + H2O <=> D-Glutamate + Ammonia (R01579, EC 3.5.1.2). Catalysed by glutaminase: VSH64_19445; phosphoribosylformylglycinamidine synthase subunit PurQ / glutaminase: purQ.
L-Glutamine <=> D-Glutamine (R00579, EC 5.1.1.10). Catalysed by amino-acid racemase: VSH64_27945.
(3S)-Citramalyl-CoA <=> Itaconyl-CoA. (3S)-Citramalyl-CoA <=> Itaconyl-CoA + H2O (R02491, EC 4.2.1.56). Catalysed by itaconyl-CoA hydratase: VSH64_05575.
(3S)-Citramalyl-CoA <=> (S)-2-Methylmalate. Succinyl-CoA + (S)-2-Methylmalate <=> Succinate + (3S)-Citramalyl-CoA (R03154, EC 2.8.3.22). Catalysed by itaconate CoA-transferase: VSH64_10570.
Succinate semialdehyde <=> 2,4-Dihydroxyhept-2-enedioate. Succinate semialdehyde + Pyruvate <=> 2,4-Dihydroxyhept-2-enedioate (R01647, EC 4.1.2.52). Catalysed by 4-hydroxy-2-oxoheptanedioate aldolase: VSH64_10160.
2-Hydroxy-6-oxoocta-2,4,7-trienoate <=> 3-Vinylcatechol. 3-Vinylcatechol + Oxygen <=> 2-Hydroxy-6-oxoocta-2,4,7-trienoate (R05404, EC 1.13.11.2). Catalysed by catechol 2,3-dioxygenase: VSH64_25890.
2-Methylpropanoyl-CoA <=> 2-Methylprop-2-enoyl-CoA. 2-Methylpropanoyl-CoA + Acceptor <=> 2-Methylprop-2-enoyl-CoA + Reduced acceptor (R02661, EC 1.3.8.7). Catalysed by acyl-CoA dehydrogenase: VSH64_22170, VSH64_31815, VSH64_45930.
2-Methylprop-2-enoyl-CoA <=> (S)-3-Hydroxyisobutyryl-CoA. 2-Methylprop-2-enoyl-CoA + H2O <=> (S)-3-Hydroxyisobutyryl-CoA (R04224, EC 4.2.1.17). Catalysed by enoyl-CoA hydratase: VSH64_06600, VSH64_27500, VSH64_46215; 3-hydroxyacyl-CoA dehydrogenase / enoyl-CoA hydratase / 3-hydroxybutyryl-CoA epimerase: VSH64_28870.
(S)-Methylmalonate semialdehyde <=> Propanoyl-CoA. (S)-Methylmalonate semialdehyde + CoA + NAD+ <=> Propanoyl-CoA + CO2 + NADH + H+ (R00935, EC 1.2.1.27). Catalysed by malonate-semialdehyde dehydrogenase (acetylating) / methylmalonate-semialdehyde dehydrogenase: VSH64_07595, VSH64_22590, VSH64_47365.
(S)-Methylmalonate semialdehyde <=> Methylmalonate. (S)-Methylmalonate semialdehyde + NAD+ + H2O <=> Methylmalonate + NADH + H+ (R03869, EC 1.2.1.3). Catalysed by aldehyde dehydrogenase (NAD+): VSH64_10590, VSH64_17150, VSH64_41945.
(S)-Methylmalonate semialdehyde <=> L-3-Aminoisobutanoate. L-3-Aminoisobutanoate + 2-Oxoglutarate <=> (S)-Methylmalonate semialdehyde + L-Glutamate (R04188, EC 2.6.1.22). Catalysed by 4-aminobutyrate aminotransferase / (S)-3-amino-2-methylpropionate transaminase / 5-aminovalerate transaminase: gabT.
2-Methylpropanoyl-CoA <=> [Dihydrolipoyllysine-residue (2-methylpropanoyl)transferase] S-(2-methylpropanoyl)dihydrolipoyllysine. 2-Methylpropanoyl-CoA + Enzyme N6-(dihydrolipoyl)lysine <=> CoA + [Dihydrolipoyllysine-residue (2-methylpropanoyl)transferase] S-(2-methylpropanoyl)dihydrolipoyllysine (R02662, EC 2.3.1.168). Catalysed by 2-oxoisovalerate dehydrogenase E2 component (dihydrolipoyl transacylase): VSH64_26725, VSH64_36230.

Name of this pathway: Metabolic pathways - Amycolatopsis rhabdoformis
KEGG pathway arhd01100
